A KEGG organism pathway
Organism: Sphingobium amiense (Prokaryotes > Bacteria > Alphaproteobacteria > Sphingobium) (part 3 of 8)
Projected from a reference pathway through KEGG orthologs, so not all of it need apply to this organism.

Reaction sequence 28
3. Precursor Z <=> Molybdopterin. Precursor Z + 2 Thiocarboxy-[sulfur-carrier protein] <=> Molybdopterin + 2 Sulfur-carrier protein (R09395, EC 2.8.1.12). Catalysed by molybdopterin synthase catalytic subunit: SAMIE_1005870.
4. Molybdopterin <=> Adenylated molybdopterin. ATP + Molybdopterin <=> Diphosphate + Adenylated molybdopterin (R09726, EC 2.7.7.75). Catalysed by molybdopterin adenylyltransferase: SAMIE_1007560.
5. Adenylated molybdopterin <=> Molybdoenzyme molybdenum cofactor. Adenylated molybdopterin + Molybdate <=> Molybdoenzyme molybdenum cofactor + AMP + H2O (R09735, EC 2.10.1.1). Catalysed by molybdopterin molybdotransferase: SAMIE_1013320.

Reaction sequence 29
1. IMP <=> N6-(1,2-Dicarboxyethyl)-AMP. GTP + IMP + L-Aspartate <=> GDP + Orthophosphate + N6-(1,2-Dicarboxyethyl)-AMP (R01135, EC 6.3.4.4). Catalysed by adenylosuccinate synthase: SAMIE_1035720.
2. N6-(1,2-Dicarboxyethyl)-AMP <=> AMP. N6-(1,2-Dicarboxyethyl)-AMP <=> Fumarate + AMP (R01083, EC 4.3.2.2). Catalysed by adenylosuccinate lyase: SAMIE_1004050.
3. AMP <=> ADP. ATP + AMP <=> 2 ADP (R00127, EC 2.7.4.3). Catalysed by adenylate kinase: SAMIE_1024980.
4. ADP <=> ATP. ATP + NDP <=> ADP + Nucleoside triphosphate (R00331, EC 2.7.4.6). Catalysed by nucleoside-diphosphate kinase: SAMIE_1019550.

Reaction sequence 30
1. beta-D-Glucose 6-phosphate <=> D-Glucono-1,5-lactone 6-phosphate. beta-D-Glucose 6-phosphate + NADP+ <=> D-Glucono-1,5-lactone 6-phosphate + NADPH + H+ (R02736, EC 1.1.1.363, 1.1.1.49). Catalysed by glucose-6-phosphate 1-dehydrogenase: SAMIE_1006250.
2. D-Glucono-1,5-lactone 6-phosphate <=> 6-Phospho-D-gluconate. D-Glucono-1,5-lactone 6-phosphate + H2O <=> 6-Phospho-D-gluconate (R02035, EC 3.1.1.31). Catalysed by 6-phosphogluconolactonase: SAMIE_1006290.
3. 6-Phospho-D-gluconate <=> 2-Dehydro-3-deoxy-6-phospho-D-gluconate. 6-Phospho-D-gluconate <=> 2-Dehydro-3-deoxy-6-phospho-D-gluconate + H2O (R02036, EC 4.2.1.12). Catalysed by phosphogluconate dehydratase: SAMIE_1006240.
4. 2-Dehydro-3-deoxy-6-phospho-D-gluconate <=> D-Glyceraldehyde 3-phosphate + Pyruvate (R05605, EC 4.1.2.14). Catalysed by 2-dehydro-3-deoxyphosphogluconate aldolase / (4S)-4-hydroxy-2-oxoglutarate aldolase: SAMIE_1006220.

Reaction sequence 31
1. Glycine + Lipoylprotein <=> [Protein]-S8-aminomethyldihydrolipoyllysine + CO2 (R03425, EC 1.4.4.2). Catalysed by glycine cleavage system P protein (glycine dehydrogenase) subunit 1: SAMIE_1019860; glycine cleavage system P protein (glycine dehydrogenase) subunit 2: SAMIE_1019850.
2. [Protein]-S8-aminomethyldihydrolipoyllysine + Tetrahydrofolate <=> Dihydrolipoylprotein + 5,10-Methylenetetrahydrofolate + Ammonia (R04125, EC 2.1.2.10). Catalysed by glycine cleavage system T protein (aminomethyltransferase): SAMIE_1019880.
3. Dihydrolipoylprotein <=> Lipoylprotein. Dihydrolipoylprotein + NAD+ <=> Lipoylprotein + NADH + H+ (R03815, EC 1.8.1.4). Catalysed by dihydrolipoyl dehydrogenase: SAMIE_1003620, SAMIE_1005070, SAMIE_1007900.
4. From the substrate of step 2: Glycine + Tetrahydrofolate <=> Ammonia + 5,10-Methylenetetrahydrofolate. Glycine + Tetrahydrofolate + NAD+ <=> 5,10-Methylenetetrahydrofolate + Ammonia + CO2 + NADH + H+ (R01221, EC 1.4.1.27). Catalysed by glycine cleavage system P protein (glycine dehydrogenase) subunit 1: SAMIE_1019860; glycine cleavage system P protein (glycine dehydrogenase) subunit 2: SAMIE_1019850; dihydrolipoyl dehydrogenase: SAMIE_1003620, SAMIE_1005070, SAMIE_1007900; glycine cleavage system T protein (aminomethyltransferase): SAMIE_1019880; glycine cleavage system H protein: SAMIE_1019870.

Reaction sequence 32
1. 3-Methyl-2-oxobutanoic acid + Acetyl-CoA <=> alpha-Isopropylmalate. alpha-Isopropylmalate + CoA <=> Acetyl-CoA + 3-Methyl-2-oxobutanoic acid + H2O (R01213, EC 2.3.3.13). Catalysed by 2-isopropylmalate synthase: SAMIE_1014700.
2. alpha-Isopropylmalate => (2R,3S)-3-Isopropylmalate. alpha-Isopropylmalate <=> 2-Isopropylmaleate + H2O (R03968, EC 4.2.1.33). Catalysed by 3-isopropylmalate/(R)-2-methylmalate dehydratase large subunit: SAMIE_1019200, SAMIE_1021090; 3-isopropylmalate/(R)-2-methylmalate dehydratase small subunit: SAMIE_1019190, SAMIE_1021080. Then: (2R,3S)-3-Isopropylmalate <=> 2-Isopropylmaleate + H2O (R04001, EC 4.2.1.33). Catalysed by 3-isopropylmalate/(R)-2-methylmalate dehydratase large subunit: SAMIE_1019200, SAMIE_1021090; 3-isopropylmalate/(R)-2-methylmalate dehydratase small subunit: SAMIE_1019190, SAMIE_1021080.
3. (2R,3S)-3-Isopropylmalate <=> 4-Methyl-2-oxopentanoate. (2R,3S)-3-Isopropylmalate + NAD+ <=> (2S)-2-Isopropyl-3-oxosuccinate + NADH + H+ (R04426, EC 1.1.1.85). Catalysed by 3-isopropylmalate dehydrogenase: SAMIE_1010180. Then: 4-Methyl-2-oxopentanoate + CO2 <=> (2S)-2-Isopropyl-3-oxosuccinate (R01652). Non-enzymatic.

Reaction sequence 33 (genes listed for only part of it)
1. Acetyl-CoA <=> Malonyl-CoA. ATP + Acetyl-CoA + HCO3- <=> ADP + Orthophosphate + Malonyl-CoA (R00742, EC 6.4.1.2). Catalysed by acetyl-CoA carboxylase, biotin carboxylase subunit: SAMIE_1000270; acetyl-CoA carboxylase carboxyl transferase subunit alpha: SAMIE_1009670; acetyl-CoA carboxylase carboxyl transferase subunit beta: SAMIE_1008200; acetyl-CoA carboxylase biotin carboxyl carrier protein: SAMIE_1000280.
2. Malonyl-CoA <=> Malonyl-[acyl-carrier protein]. Malonyl-CoA + Acyl-carrier protein <=> CoA + Malonyl-[acyl-carrier protein] (R01626, EC 2.3.1.39). Catalysed by [acyl-carrier-protein] S-malonyltransferase: SAMIE_1004360.
3. From the substrate of step 1: Acetyl-CoA <=> Acetyl-[acyl-carrier protein]. Reaction R01624. No gene is listed for this step.
4. Acetyl-[acyl-carrier protein] + Malonyl-[acyl-carrier protein] <=> Acetoacetyl-[acp]. Reaction R04355 (SAMIE_1004390), as in step 1 of reaction sequence 1.
  Alternative to steps 3-4: Acetyl-CoA + Malonyl-[acyl-carrier protein] <=> Acetoacetyl-[acp]. Acetyl-CoA + Malonyl-[acyl-carrier protein] <=> Acetoacetyl-[acp] + CoA + CO2 (R10707, EC 2.3.1.180). Catalysed by 3-oxoacyl-[acyl-carrier-protein] synthase III: SAMIE_1027400.

Reaction sequence 34
1. D-Glucose 1-phosphate <=> dTDP-glucose. dTTP + D-Glucose 1-phosphate <=> Diphosphate + dTDP-glucose (R02328, EC 2.7.7.24). Catalysed by glucose-1-phosphate thymidylyltransferase: SAMIE_1008870.
2. dTDP-glucose <=> dTDP-4-oxo-6-deoxy-D-glucose. dTDP-glucose <=> dTDP-4-oxo-6-deoxy-D-glucose + H2O (R06513, EC 4.2.1.46). Catalysed by dTDP-glucose 4,6-dehydratase: SAMIE_1008890.
3. dTDP-4-oxo-6-deoxy-D-glucose <=> dTDP-4-dehydro-beta-L-rhamnose (R06514, EC 5.1.3.13). Catalysed by dTDP-4-dehydrorhamnose 3,5-epimerase: SAMIE_1008900.
4. dTDP-4-dehydro-beta-L-rhamnose <=> dTDP-L-rhamnose. dTDP-L-rhamnose + NADP+ <=> dTDP-4-dehydro-beta-L-rhamnose + NADPH + H+ (R02777, EC 1.1.1.133). Catalysed by dTDP-4-dehydrorhamnose reductase: SAMIE_1008880.

Reaction sequence 35
1. Octanoyl-[acp] <=> [Lipoyl-carrier protein E2]-N6-octanoyl-L-lysine. Octanoyl-[acp] + Lipoyl-carrier protein E2 <=> [Lipoyl-carrier protein E2]-N6-octanoyl-L-lysine + Acyl-carrier protein (R12427, EC 2.3.1.181). Catalysed by lipoyl(octanoyl) transferase: SAMIE_1023970.
2. [Lipoyl-carrier protein E2]-N6-octanoyl-L-lysine <=> Enzyme N6-(dihydrolipoyl)lysine. [Lipoyl-carrier protein E2]-N6-octanoyl-L-lysine + [Fe-S] cluster scaffold protein carrying a [4Fe-4S]2+ cluster + 2 S-Adenosyl-L-methionine + 2 Reduced [2Fe-2S] ferredoxin + 8 H+ <=> Enzyme N6-(dihydrolipoyl)lysine + [Fe-S] cluster scaffold protein + 2 Hydrogen sulfide + 4 Fe2+ + 2 L-Methionine + 2 5'-Deoxyadenosine + 2 Oxidized [2Fe-2S] ferredoxin (R12423, EC 2.8.1.8). Catalysed by lipoyl synthase: SAMIE_1013220.
3. From the substrate of step 1: Octanoyl-[acp] <=> [Glycine cleavage system H]-N6-octanoyl-L-lysine. Octanoyl-[acp] + Glycine cleavage system H <=> [Glycine cleavage system H]-N6-octanoyl-L-lysine + Acyl-carrier protein (R12428, EC 2.3.1.181). Catalysed by lipoyl(octanoyl) transferase: SAMIE_1023970.
4. [Glycine cleavage system H]-N6-octanoyl-L-lysine <=> Dihydrolipoylprotein. [Glycine cleavage system H]-N6-octanoyl-L-lysine + [Fe-S] cluster scaffold protein carrying a [4Fe-4S]2+ cluster + 2 S-Adenosyl-L-methionine + 2 Reduced [2Fe-2S] ferredoxin + 8 H+ <=> Dihydrolipoylprotein + [Fe-S] cluster scaffold protein + 2 Hydrogen sulfide + 4 Fe2+ + 2 L-Methionine + 2 5'-Deoxyadenosine + 2 Oxidized [2Fe-2S] ferredoxin (R12424, EC 2.8.1.8). Catalysed by lipoyl synthase: SAMIE_1013220.

Reaction sequence 36
1. Lycopene <=> gamma-Carotene (R05341, EC 5.5.1.19). Catalysed by lycopene beta-cyclase: SAMIE_1000610.
2. gamma-Carotene <=> beta-Carotene (R03824, EC 5.5.1.19). Catalysed by lycopene beta-cyclase: SAMIE_1000610.
3. beta-Carotene => beta-Cryptoxanthin. beta-Carotene + 2 Reduced ferredoxin + H+ + Oxygen <=> beta-Cryptoxanthin + 2 Oxidized ferredoxin + H2O (R07558, EC 1.14.15.24). Catalysed by beta-carotene 3-hydroxylase: SAMIE_1024750.
4. beta-Cryptoxanthin => Zeaxanthin. beta-Cryptoxanthin + 2 Reduced ferredoxin + H+ + Oxygen <=> Zeaxanthin + 2 Oxidized ferredoxin + H2O (R07559, EC 1.14.15.24). Catalysed by beta-carotene 3-hydroxylase: SAMIE_1024750.

Reaction sequence 37
1. 3-Phospho-D-glycerate <=> 3-Phosphonooxypyruvate. 3-Phospho-D-glycerate + NAD+ <=> 3-Phosphonooxypyruvate + NADH + H+ (R01513, EC 1.1.1.95). Catalysed by D-3-phosphoglycerate dehydrogenase / 2-oxoglutarate reductase: SAMIE_1035680.
2. 3-Phosphonooxypyruvate <=> O-Phospho-L-serine. O-Phospho-L-serine + 2-Oxoglutarate <=> 3-Phosphonooxypyruvate + L-Glutamate (R04173, EC 2.6.1.52). Catalysed by phosphoserine aminotransferase: SAMIE_1035670.
3. O-Phospho-L-serine <=> L-Serine. O-Phospho-L-serine + H2O <=> L-Serine + Orthophosphate (R00582, EC 3.1.3.3). Catalysed by phosphoserine phosphatase: SAMIE_1014620.

Reaction sequence 38
1. L-Glutamate <=> L-Glutamyl 5-phosphate. ATP + L-Glutamate <=> ADP + L-Glutamyl 5-phosphate (R00239, EC 2.7.2.11). Catalysed by glutamate 5-kinase: SAMIE_1017820.
2. L-Glutamyl 5-phosphate <=> L-Glutamate 5-semialdehyde. L-Glutamate 5-semialdehyde + Orthophosphate + NADP+ <=> L-Glutamyl 5-phosphate + NADPH + H+ (R03313, EC 1.2.1.41). Catalysed by glutamate-5-semialdehyde dehydrogenase: SAMIE_1026480.
3. L-Glutamate 5-semialdehyde <=> (S)-1-Pyrroline-5-carboxylate. L-Glutamate 5-semialdehyde <=> (S)-1-Pyrroline-5-carboxylate + H2O (R03314). Non-enzymatic.
4. (S)-1-Pyrroline-5-carboxylate <=> L-Proline. L-Proline + NADP+ <=> (S)-1-Pyrroline-5-carboxylate + NADPH + H+ (R01251, EC 1.5.1.2). Catalysed by pyrroline-5-carboxylate reductase: SAMIE_1020270.

Reaction sequence 39
1. Propanoyl-CoA <=> (S)-Methylmalonyl-CoA. ATP + Propanoyl-CoA + HCO3- <=> ADP + Orthophosphate + (S)-Methylmalonyl-CoA (R01859, EC 6.4.1.3). Catalysed by propionyl-CoA carboxylase alpha subunit: SAMIE_1012670; propionyl-CoA carboxylase beta subunit: SAMIE_1012630.
2. (S)-Methylmalonyl-CoA <=> (R)-Methylmalonyl-CoA. (R)-Methylmalonyl-CoA <=> (S)-Methylmalonyl-CoA (R02765, EC 5.1.99.1). Catalysed by methylmalonyl-CoA/ethylmalonyl-CoA epimerase: SAMIE_1012640.
3. (R)-Methylmalonyl-CoA <=> Succinyl-CoA (R00833, EC 5.4.99.2). Catalysed by methylmalonyl-CoA mutase: SAMIE_1012650.

Reaction sequence 40
1. Phosphatidylethanolamine <=> Phosphatidyl-N-methylethanolamine. S-Adenosyl-L-methionine + Phosphatidylethanolamine <=> S-Adenosyl-L-homocysteine + Phosphatidyl-N-methylethanolamine (R02056, EC 2.1.1.17). Catalysed by phosphatidylethanolamine/phosphatidyl-N-methylethanolamine N-methyltransferase: SAMIE_1004190.
2. Phosphatidyl-N-methylethanolamine <=> Phosphatidyl-N-dimethylethanolamine. S-Adenosyl-L-methionine + Phosphatidyl-N-methylethanolamine <=> S-Adenosyl-L-homocysteine + Phosphatidyl-N-dimethylethanolamine (R03424, EC 2.1.1.71). Catalysed by phosphatidylethanolamine/phosphatidyl-N-methylethanolamine N-methyltransferase: SAMIE_1004190.
3. Phosphatidyl-N-dimethylethanolamine <=> Phosphatidylcholine. S-Adenosyl-L-methionine + Phosphatidyl-N-dimethylethanolamine <=> S-Adenosyl-L-homocysteine + Phosphatidylcholine (R01320, EC 2.1.1.71). Catalysed by phosphatidylethanolamine/phosphatidyl-N-methylethanolamine N-methyltransferase: SAMIE_1004190.

Reaction sequence 41
1. Phosphatidate <=> CDP-diacylglycerol. CTP + Phosphatidate <=> Diphosphate + CDP-diacylglycerol (R01799, EC 2.7.7.41). Catalysed by phosphatidate cytidylyltransferase: SAMIE_1009560.
2. CDP-diacylglycerol <=> Phosphatidylserine. CDP-diacylglycerol + L-Serine <=> CMP + Phosphatidylserine (R01800, EC 2.7.8.8). Catalysed by CDP-diacylglycerol---serine O-phosphatidyltransferase: SAMIE_1009500.
3. Phosphatidylserine <=> Phosphatidylethanolamine. Phosphatidylserine <=> Phosphatidylethanolamine + CO2 (R02055, EC 4.1.1.65). Catalysed by phosphatidylserine decarboxylase: SAMIE_1009490.

Reaction sequence 42
1. Carbamoyl phosphate + L-Ornithine <=> L-Citrulline. Carbamoyl phosphate + L-Ornithine <=> Orthophosphate + L-Citrulline (R01398, EC 2.1.3.3). Catalysed by ornithine carbamoyltransferase: SAMIE_1024040.
2. L-Citrulline + L-Aspartate <=> N-(L-Arginino)succinate. ATP + L-Citrulline + L-Aspartate <=> AMP + Diphosphate + N-(L-Arginino)succinate (R01954, EC 6.3.4.5). Catalysed by argininosuccinate synthase: SAMIE_1033880.
3. N-(L-Arginino)succinate <=> L-Arginine + Fumarate. N-(L-Arginino)succinate <=> Fumarate + L-Arginine (R01086, EC 4.3.2.1). Catalysed by argininosuccinate lyase: SAMIE_1021570.

Reaction sequence 43
1. D-Fructose 6-phosphate <=> D-Mannose 6-phosphate. D-Mannose 6-phosphate <=> D-Fructose 6-phosphate (R00772, EC 5.3.1.8). Catalysed by mannose-6-phosphate isomerase: SAMIE_1026590, SAMIE_2000400; mannose-6-phosphate isomerase: SAMIE_1008820.
2. D-Mannose 6-phosphate <=> D-Mannose 1-phosphate (R01818, EC 5.4.2.8). Catalysed by phosphomannomutase: SAMIE_1027790, SAMIE_1028750, SAMIE_2000370.
3. D-Mannose 1-phosphate <=> GDP-mannose. GTP + D-Mannose 1-phosphate <=> Diphosphate + GDP-mannose (R00885, EC 2.7.7.13). Catalysed by mannose-1-phosphate guanylyltransferase: SAMIE_1027800, SAMIE_2000410.

Reaction sequence 44
1. L-Serine <=> O-Acetyl-L-serine. L-Serine + Acetyl-CoA <=> O-Acetyl-L-serine + CoA (R00586, EC 2.3.1.30). Catalysed by serine O-acetyltransferase: SAMIE_1005900, SAMIE_1020350.
2. O-Acetyl-L-serine + Hydrogen sulfide <=> L-Cysteine. O-Acetyl-L-serine + Hydrogen sulfide <=> L-Cysteine + Acetate (R00897, EC 2.5.1.47). Catalysed by cysteine synthase: SAMIE_1020080, SAMIE_1020580.

Reaction sequence 45
1. L-Glutamate <=> gamma-L-Glutamyl-L-cysteine. ATP + L-Glutamate + L-Cysteine <=> ADP + Orthophosphate + gamma-L-Glutamyl-L-cysteine (R00894, EC 6.3.2.2). Catalysed by glutamate---cysteine ligase: SAMIE_1031860.
2. gamma-L-Glutamyl-L-cysteine <=> Glutathione. ATP + gamma-L-Glutamyl-L-cysteine + Glycine <=> ADP + Orthophosphate + Glutathione (R00497, EC 6.3.2.3). Catalysed by glutathione synthase: SAMIE_1021400.

Reaction sequence 46
1. Acetyl-CoA <=> Acetyl phosphate. Acetyl-CoA + Orthophosphate <=> CoA + Acetyl phosphate (R00230, EC 2.3.1.8). Catalysed by phosphate acetyltransferase: SAMIE_1001380, SAMIE_1011750, SAMIE_3001050.
2. Acetyl phosphate <=> Acetate. ATP + Acetate <=> ADP + Acetyl phosphate (R00315, EC 2.7.2.1). Catalysed by acetate kinase: SAMIE_1001370, SAMIE_1011740, SAMIE_3001040.

Reaction sequence 47
1. (S)-Malate <=> Pyruvate + CO2. (S)-Malate + NADP+ <=> Pyruvate + CO2 + NADPH + H+ (R00216, EC 1.1.1.40). Catalysed by malate dehydrogenase (oxaloacetate-decarboxylating)(NADP+): SAMIE_1013760, SAMIE_1028630.
2. Pyruvate <=> Phosphoenolpyruvate. ATP + Pyruvate + Orthophosphate <=> AMP + Phosphoenolpyruvate + Diphosphate (R00206, EC 2.7.9.1). Catalysed by pyruvate, orthophosphate dikinase: SAMIE_1006670.

Reaction sequence 48
1. L-Proline <=> (S)-1-Pyrroline-5-carboxylate. L-Proline + Quinone <=> (S)-1-Pyrroline-5-carboxylate + Hydroquinone (R01253, EC 1.5.5.2). Catalysed by RHH-type transcriptional regulator, proline utilization regulon repressor / proline dehydrogenase / delta 1-pyrroline-5-carboxylate dehydrogenase: SAMIE_1004140.
2. (S)-1-Pyrroline-5-carboxylate <=> L-Glutamate 5-semialdehyde. L-Glutamate 5-semialdehyde <=> (S)-1-Pyrroline-5-carboxylate + H2O (R03314). Non-enzymatic.
3. L-Glutamate 5-semialdehyde <=> L-Glutamate. L-Glutamate 5-semialdehyde + NADP+ + H2O <=> L-Glutamate + NADPH + H+ (R13148, EC 1.2.1.88). Catalysed by RHH-type transcriptional regulator, proline utilization regulon repressor / proline dehydrogenase / delta 1-pyrroline-5-carboxylate dehydrogenase: SAMIE_1004140.

Reaction sequence 49
1. UDP-glucose <=> UDP-glucuronate. UDP-glucose + H2O + 2 NAD+ <=> UDP-glucuronate + 2 NADH + 2 H+ (R00286, EC 1.1.1.22). Catalysed by UDPglucose 6-dehydrogenase: SAMIE_1026610, SAMIE_1032430.
2. UDP-glucuronate <=> UDP-D-galacturonate (R01385, EC 5.1.3.6). Catalysed by UDP-glucuronate 4-epimerase: SAMIE_1032270.

Reaction sequence 50
1. UDP-N-acetyl-alpha-D-glucosamine <=> UDP-N-acetyl-D-mannosamine (R00420, EC 5.1.3.14). Catalysed by UDP-N-acetylglucosamine 2-epimerase (non-hydrolysing): SAMIE_1014260.
2. UDP-N-acetyl-D-mannosamine <=> UDP-N-acetyl-D-mannosaminouronate. UDP-N-acetyl-D-mannosamine + 2 NAD+ + H2O <=> UDP-N-acetyl-D-mannosaminouronate + 2 NADH + 2 H+ (R03317, EC 1.1.1.336). Catalysed by UDP-N-acetyl-D-mannosaminuronic acid dehydrogenase: SAMIE_1014250.

Reaction sequence 51 (genes listed for only part of it)
1. CO2 + D-Ribulose 1,5-bisphosphate <=> 3-Phospho-D-glycerate. Reaction R00024. No gene is listed for this step.
2. 3-Phospho-D-glycerate <=> 3-Phospho-D-glyceroyl phosphate. Reaction R01512 (SAMIE_1008570), as in step 7 of reaction sequence 7.
3. 3-Phospho-D-glyceroyl phosphate <=> D-Glyceraldehyde 3-phosphate. Reaction R01061 (SAMIE_1008560), as in step 6 of reaction sequence 7.
4. D-Glyceraldehyde 3-phosphate <=> Glycerone phosphate. Reaction R01015 (SAMIE_1005440), as in step 5 of reaction sequence 7.
5. D-Glyceraldehyde 3-phosphate + Glycerone phosphate <=> D-Fructose 1,6-bisphosphate. Reaction R01068 (SAMIE_1008580), as in step 4 of reaction sequence 7.
6. D-Fructose 1,6-bisphosphate <=> D-Fructose 6-phosphate. Reaction R00762 (SAMIE_1009400, SAMIE_1025690), as in step 8 of reaction sequence 11.
7. D-Fructose 6-phosphate + D-Glyceraldehyde 3-phosphate <=> D-Erythrose 4-phosphate + D-Xylulose 5-phosphate. Reaction R01067 (SAMIE_1008550), as in step 1 of reaction sequence 24.
8. D-Erythrose 4-phosphate + Glycerone phosphate <=> Sedoheptulose 1,7-bisphosphate. Sedoheptulose 1,7-bisphosphate <=> Glycerone phosphate + D-Erythrose 4-phosphate (R01829, EC 4.1.2.13). Catalysed by fructose-bisphosphate aldolase, class I: SAMIE_1008580.
9. From the product of step 7: D-Erythrose 4-phosphate + D-Fructose 6-phosphate <=> Sedoheptulose 7-phosphate + D-Glyceraldehyde 3-phosphate. Reaction R08575 (SAMIE_1018240), as in step 2 of reaction sequence 24.
10. From the product of step 8: Sedoheptulose 1,7-bisphosphate <=> Sedoheptulose 7-phosphate. Sedoheptulose 1,7-bisphosphate + H2O <=> Sedoheptulose 7-phosphate + Orthophosphate (R01845, EC 3.1.3.11, 3.1.3.37). Catalysed by fructose-1,6-bisphosphatase II / sedoheptulose-1,7-bisphosphatase: SAMIE_1025690.
11. Sedoheptulose 7-phosphate + D-Glyceraldehyde 3-phosphate <=> D-Ribose 5-phosphate + D-Xylulose 5-phosphate. Reaction R01641 (SAMIE_1008550), as in step 3 of reaction sequence 24.
12. D-Ribose 5-phosphate <=> D-Ribulose 5-phosphate. Reaction R01056 (SAMIE_1012410), as in step 5 of reaction sequence 24.
13. From the product of step 11: D-Xylulose 5-phosphate <=> D-Ribulose 5-phosphate. Reaction R01529 (SAMIE_1027970), as in step 4 of reaction sequence 24.
14. D-Ribulose 5-phosphate <=> D-Ribulose 1,5-bisphosphate. Reaction R01523. No gene is listed for this step.

Reaction sequence 52
1. 5-Phospho-alpha-D-ribose 1-diphosphate + L-Glutamine <=> 5-Phosphoribosylamine. 5-Phosphoribosylamine + Diphosphate + L-Glutamate <=> L-Glutamine + 5-Phospho-alpha-D-ribose 1-diphosphate + H2O (R01072, EC 2.4.2.14). Catalysed by amidophosphoribosyltransferase: SAMIE_1007410.
2. 5-Phosphoribosylamine <=> 5'-Phosphoribosylglycinamide. ATP + 5-Phosphoribosylamine + Glycine <=> ADP + Orthophosphate + 5'-Phosphoribosylglycinamide (R04144, EC 6.3.4.13). Catalysed by phosphoribosylamine---glycine ligase: SAMIE_1028400.
3. 5'-Phosphoribosylglycinamide <=> 5'-Phosphoribosyl-N-formylglycinamide. 10-Formyltetrahydrofolate + 5'-Phosphoribosylglycinamide <=> Tetrahydrofolate + 5'-Phosphoribosyl-N-formylglycinamide (R04325, EC 2.1.2.2). Catalysed by phosphoribosylglycinamide formyltransferase 1: SAMIE_1021840.
4. 5'-Phosphoribosyl-N-formylglycinamide <=> 2-(Formamido)-N1-(5'-phosphoribosyl)acetamidine. ATP + 5'-Phosphoribosyl-N-formylglycinamide + L-Glutamine + H2O <=> ADP + Orthophosphate + 2-(Formamido)-N1-(5'-phosphoribosyl)acetamidine + L-Glutamate (R04463, EC 6.3.5.3). Catalysed by phosphoribosylformylglycinamidine synthase subunit PurQ / glutaminase: SAMIE_1014220; phosphoribosylformylglycinamidine synthase subunit PurL: SAMIE_1009740.
5. 2-(Formamido)-N1-(5'-phosphoribosyl)acetamidine <=> Aminoimidazole ribotide. ATP + 2-(Formamido)-N1-(5'-phosphoribosyl)acetamidine <=> ADP + Orthophosphate + Aminoimidazole ribotide (R04208, EC 6.3.3.1). Catalysed by phosphoribosylformylglycinamidine cyclo-ligase: SAMIE_1021830.
6. Aminoimidazole ribotide <=> 5-Carboxyamino-1-(5-phospho-D-ribosyl)imidazole. ATP + Aminoimidazole ribotide + HCO3- <=> ADP + Orthophosphate + 5-Carboxyamino-1-(5-phospho-D-ribosyl)imidazole (R07404, EC 6.3.4.18). Catalysed by 5-(carboxyamino)imidazole ribonucleotide synthase: SAMIE_1005690.
7. 5-Carboxyamino-1-(5-phospho-D-ribosyl)imidazole <=> 1-(5-Phospho-D-ribosyl)-5-amino-4-imidazolecarboxylate (R07405, EC 5.4.99.18). Catalysed by 5-(carboxyamino)imidazole ribonucleotide mutase: SAMIE_1005680.
8. 1-(5-Phospho-D-ribosyl)-5-amino-4-imidazolecarboxylate <=> 1-(5'-Phosphoribosyl)-5-amino-4-(N-succinocarboxamide)-imidazole. ATP + 1-(5-Phospho-D-ribosyl)-5-amino-4-imidazolecarboxylate + L-Aspartate <=> ADP + Orthophosphate + 1-(5'-Phosphoribosyl)-5-amino-4-(N-succinocarboxamide)-imidazole (R04591, EC 6.3.2.6). Catalysed by phosphoribosylaminoimidazole-succinocarboxamide synthase: SAMIE_1014200.
9. 1-(5'-Phosphoribosyl)-5-amino-4-(N-succinocarboxamide)-imidazole <=> 1-(5'-Phosphoribosyl)-5-amino-4-imidazolecarboxamide. 1-(5'-Phosphoribosyl)-5-amino-4-(N-succinocarboxamide)-imidazole <=> Fumarate + 1-(5'-Phosphoribosyl)-5-amino-4-imidazolecarboxamide (R04559, EC 4.3.2.2). Catalysed by adenylosuccinate lyase: SAMIE_1004050.
10. 1-(5'-Phosphoribosyl)-5-amino-4-imidazolecarboxamide <=> 1-(5'-Phosphoribosyl)-5-formamido-4-imidazolecarboxamide. 10-Formyltetrahydrofolate + 1-(5'-Phosphoribosyl)-5-amino-4-imidazolecarboxamide <=> Tetrahydrofolate + 1-(5'-Phosphoribosyl)-5-formamido-4-imidazolecarboxamide (R04560, EC 2.1.2.3). Catalysed by phosphoribosylaminoimidazolecarboxamide formyltransferase / IMP cyclohydrolase: SAMIE_1027990.
11. 1-(5'-Phosphoribosyl)-5-formamido-4-imidazolecarboxamide <=> IMP. IMP + H2O <=> 1-(5'-Phosphoribosyl)-5-formamido-4-imidazolecarboxamide (R01127, EC 3.5.4.10). Catalysed by phosphoribosylaminoimidazolecarboxamide formyltransferase / IMP cyclohydrolase: SAMIE_1027990.

Reaction sequence 53 (genes listed for only part of it)
1. beta-D-Glucose 6-phosphate <=> D-Glucono-1,5-lactone 6-phosphate. Reaction R02736 (SAMIE_1006250), as in step 1 of reaction sequence 30. Alternatively: beta-D-Glucose 6-phosphate + NAD+ <=> D-Glucono-1,5-lactone 6-phosphate + NADH + H+ (R10907, EC 1.1.1.363). Catalysed by glucose-6-phosphate 1-dehydrogenase: SAMIE_1006250.
2. D-Glucono-1,5-lactone 6-phosphate <=> 6-Phospho-D-gluconate. Reaction R02035 (SAMIE_1006290), as in step 2 of reaction sequence 30.
3. 6-Phospho-D-gluconate <=> D-Ribulose 5-phosphate. Reaction R01528 or R10221. No gene is listed for this step.
4. D-Ribulose 5-phosphate <=> D-Xylulose 5-phosphate. Reaction R01529 (SAMIE_1027970), as in step 4 of reaction sequence 24.
5. From the product of step 3: D-Ribulose 5-phosphate <=> D-Ribose 5-phosphate. Reaction R01056 (SAMIE_1012410), as in step 5 of reaction sequence 24.
6. D-Ribose 5-phosphate + D-Xylulose 5-phosphate <=> Sedoheptulose 7-phosphate + D-Glyceraldehyde 3-phosphate. Reaction R01641 (SAMIE_1008550), as in step 3 of reaction sequence 24.
7. Sedoheptulose 7-phosphate + D-Glyceraldehyde 3-phosphate <=> D-Erythrose 4-phosphate + D-Fructose 6-phosphate. Reaction R08575 (SAMIE_1018240), as in step 2 of reaction sequence 24.
8. D-Erythrose 4-phosphate + D-Xylulose 5-phosphate <=> D-Fructose 6-phosphate + D-Glyceraldehyde 3-phosphate. Reaction R01067 (SAMIE_1008550), as in step 1 of reaction sequence 24.
9. D-Fructose 6-phosphate <=> alpha-D-Glucose 6-phosphate. Reaction R13199 (SAMIE_1007850), as in step 2 of reaction sequence 7.
10. alpha-D-Glucose 6-phosphate <=> beta-D-Glucose 6-phosphate (R02739, EC 5.3.1.9). Catalysed by glucose-6-phosphate isomerase: SAMIE_1007850.

Reaction sequence 54 (genes listed for only part of it)
1. Acetyl-CoA <=> Pyruvate. Reaction R01196 or R10866. No gene is listed for this step.
2. Pyruvate <=> Phosphoenolpyruvate. ATP + Pyruvate + H2O <=> AMP + Phosphoenolpyruvate + Orthophosphate (R00199, EC 2.7.9.2). Catalysed by pyruvate, water dikinase: SAMIE_1011020. Alternatively: Reaction R00206 (SAMIE_1006670), as in step 2 of reaction sequence 47.
3. Phosphoenolpyruvate <=> Oxaloacetate. Orthophosphate + Oxaloacetate <=> H2O + Phosphoenolpyruvate + CO2 (R00345, EC 4.1.1.31). Catalysed by phosphoenolpyruvate carboxylase: SAMIE_1026210.
4. Oxaloacetate <=> (S)-Malate. Reaction R00342 (SAMIE_1003580), as in step 10 of reaction sequence 4.
5. (S)-Malate <=> Fumarate. Reaction R01082 (SAMIE_1027540, SAMIE_1024760), as in step 9 of reaction sequence 4.
6. Fumarate <=> Succinate. Reaction R02164 (SAMIE_1020820, SAMIE_1003540, SAMIE_1020840, SAMIE_1020830), as in step 8 of reaction sequence 4.
7. Succinate <=> Succinyl-CoA. Reaction R00405 (SAMIE_1003590, SAMIE_1016450), as in step 7 of reaction sequence 4.
8. Succinyl-CoA <=> 2-Oxoglutarate. Reaction R01197. No gene is listed for this step.
9. 2-Oxoglutarate <=> Isocitrate. Reaction R00267 (SAMIE_1009480), as in step 3 of reaction sequence 4.
10. Isocitrate <=> cis-Aconitate. Reaction R01900 (SAMIE_1003690), as in step 2 of reaction sequence 4.
11. cis-Aconitate <=> Citrate. Reaction R01325 (SAMIE_1003690), as in step 2 of reaction sequence 4.
12. Citrate <=> (3S)-Citryl-CoA. Reaction R01322. No gene is listed for this step.
13. (3S)-Citryl-CoA <=> Oxaloacetate + Acetyl-CoA. Reaction R00354. No gene is listed for this step.

Reaction sequence 55 (genes listed for only part of it)
1. L-Glutamate <=> L-Glutamyl-tRNA(Glu). tRNA(Glu) + L-Glutamate + ATP <=> L-Glutamyl-tRNA(Glu) + Diphosphate + AMP (R05578, EC 6.1.1.17). Catalysed by glutamyl-tRNA synthetase: SAMIE_1013350, SAMIE_1028180.
2. L-Glutamyl-tRNA(Glu) <=> (S)-4-Amino-5-oxopentanoate. Reaction R04109. No gene is listed for this step.
3. (S)-4-Amino-5-oxopentanoate <=> 5-Aminolevulinate. Reaction R02272. No gene is listed for this step.
4. 5-Aminolevulinate <=> Porphobilinogen. 2 5-Aminolevulinate <=> Porphobilinogen + 2 H2O (R00036, EC 4.2.1.24). Catalysed by porphobilinogen synthase: SAMIE_1006180.
5. Porphobilinogen <=> Hydroxymethylbilane. 4 Porphobilinogen + H2O <=> Hydroxymethylbilane + 4 Ammonia (R00084, EC 2.5.1.61). Catalysed by hydroxymethylbilane synthase: SAMIE_1028140.
6. Hydroxymethylbilane <=> Uroporphyrinogen III. Hydroxymethylbilane <=> Uroporphyrinogen III + H2O (R03165, EC 4.2.1.75). Catalysed by uroporphyrinogen-III synthase: SAMIE_1028150.
7. Uroporphyrinogen III <=> Coproporphyrinogen III. Uroporphyrinogen III <=> Coproporphyrinogen III + 4 CO2 (R03197, EC 4.1.1.37). Catalysed by uroporphyrinogen decarboxylase: SAMIE_1028800.
8. Coproporphyrinogen III <=> Protoporphyrinogen IX. Coproporphyrinogen III + Oxygen <=> Protoporphyrinogen IX + 2 CO2 + 2 H2O (R03220, EC 1.3.3.3). Catalysed by coproporphyrinogen III oxidase: SAMIE_1023940. Alternatively: Coproporphyrinogen III + 2 S-Adenosyl-L-methionine <=> Protoporphyrinogen IX + 2 CO2 + 2 L-Methionine + 2 5'-Deoxyadenosine (R06895, EC 1.3.98.3). Catalysed by oxygen-independent coproporphyrinogen III oxidase: SAMIE_1023090.
9. Protoporphyrinogen IX <=> Protoporphyrin. Protoporphyrinogen IX + 3 Acceptor <=> Protoporphyrin + 3 Reduced acceptor (R12605, EC 1.3.99.-). Catalysed by protoporphyrinogen IX oxidase: SAMIE_1028790.
10. Protoporphyrin <=> Heme. Protoporphyrin + Fe2+ <=> Heme + 2 H+ (R00310, EC 4.98.1.1). Catalysed by protoporphyrin/coproporphyrin ferrochelatase: SAMIE_1020470.

Reaction sequence 56
1. Malonyl-[acyl-carrier protein] <=> Malonyl-[acp] methyl ester. S-Adenosyl-L-methionine + Malonyl-[acyl-carrier protein] <=> S-Adenosyl-L-homocysteine + Malonyl-[acp] methyl ester (R09543, EC 2.1.1.197). Catalysed by malonyl-CoA O-methyltransferase: SAMIE_1009720.
2. Malonyl-[acp] methyl ester <=> 3-Ketoglutaryl-[acp] methyl ester. Malonyl-[acp] methyl ester + Malonyl-[acyl-carrier protein] <=> 3-Ketoglutaryl-[acp] methyl ester + CO2 + Acyl-carrier protein (R10115, EC 2.3.1.179). Catalysed by 3-oxoacyl-[acyl-carrier-protein] synthase II: SAMIE_1004390.
3. 3-Ketoglutaryl-[acp] methyl ester <=> 3-Hydroxyglutaryl-[acp] methyl ester. 3-Ketoglutaryl-[acp] methyl ester + NADPH + H+ <=> 3-Hydroxyglutaryl-[acp] methyl ester + NADP+ (R10116, EC 1.1.1.100). Catalysed by 3-oxoacyl-[acyl-carrier protein] reductase: SAMIE_1004370, SAMIE_1004500, SAMIE_1017100, SAMIE_1018970, SAMIE_1031520.
4. 3-Hydroxyglutaryl-[acp] methyl ester <=> Enoylglutaryl-[acp] methyl ester. 3-Hydroxyglutaryl-[acp] methyl ester <=> Enoylglutaryl-[acp] methyl ester + H2O (R10117, EC 4.2.1.59). Catalysed by 3-hydroxyacyl-[acyl-carrier-protein] dehydratase: SAMIE_1009610.

The pathway described above: Metabolic pathways - Sphingobium amiense
KEGG pathway sami01100
